JB_bin_30_pep (JianfengLiu1/Biohydrogen_GEMs_iMeta): Propanoate metabolism
Organism: an organism or community that the file does not name
3 reactions and 2 genes.
The model file names no subsystems; reactions are grouped by the subsystem or pathway that their identifiers have in BiGG, VMH, KEGG or MetaCyc, so a group may be only a fragment of its pathway.

- ATP + Coenzyme A + Propionate (n-C3:0) => AMP + Propanoyl-CoA + Diphosphate in the cytosol. Acetyl-CoA synthase (propionate) (EC 6.2.1.17), encoded by JB_bin_30_GM000781.
- ATP + Bicarbonate + Propanoyl-CoA => ADP + H+ + (S)-Methylmalonyl-CoA + Phosphate in the cytosol. Propionyl-CoA carboxylase (EC 6.4.1.3), encoded by JB_bin_30_GM001526.
- Coenzyme A + (S)-Methylmalonate semialdehyde + Nicotinamide adenine dinucleotide => CO2 + Nicotinamide adenine dinucleotide - reduced + Propanoyl-CoA in the cytosol. (S)-Methylmalonate semialdehyde:NAD+ oxidoreductase (CoA-propanoylating) (EC 1.2.1.27), no gene assigned.

Genes: JB_bin_30_GM000781, JB_bin_30_GM001526